# Biosynthesis of amino acids - Lactococcus allomyrinae
KEGG pathway lact01230
Organism: Lactococcus allomyrinae (Prokaryotes > Bacteria > Bacilli > Lactococcus)
Projected from a reference pathway through KEGG orthologs, so not all of it need apply to this organism.
Class: Pathway map

Valine/isoleucine biosynthesis, pyruvate => valine / 2-oxobutanoate => isoleucine (module M00019, complete in this genome)
(1) Pyruvate => (S)-2-Acetolactate. (S)-2-Acetolactate + CO2 <=> 2 Pyruvate (R00226, EC 2.2.1.6). Catalysed by acetolactate synthase I/II/III large subunit: D7I46_03815, alsS (D7I46_03870); acetolactate synthase I/III small subunit: ilvN (D7I46_03810).
(2) (S)-2-Acetolactate <=> 3-Hydroxy-3-methyl-2-oxobutanoic acid (R05071, EC 1.1.1.86). Catalysed by ketol-acid reductoisomerase: ilvC (D7I46_03805).
(3) 3-Hydroxy-3-methyl-2-oxobutanoic acid => (R)-2,3-Dihydroxy-3-methylbutanoate. (R)-2,3-Dihydroxy-3-methylbutanoate + NADP+ <=> 3-Hydroxy-3-methyl-2-oxobutanoic acid + NADPH + H+ (R04440, EC 1.1.1.86). Catalysed by ketol-acid reductoisomerase: ilvC.
  Alternative to steps 2-3: (S)-2-Acetolactate => (R)-2,3-Dihydroxy-3-methylbutanoate. (R)-2,3-Dihydroxy-3-methylbutanoate + NADP+ <=> (S)-2-Acetolactate + NADPH + H+ (R04439, EC 1.1.1.86). Catalysed by ketol-acid reductoisomerase: ilvC.
(4) (R)-2,3-Dihydroxy-3-methylbutanoate => 3-Methyl-2-oxobutanoic acid. (R)-2,3-Dihydroxy-3-methylbutanoate <=> 3-Methyl-2-oxobutanoic acid + H2O (R04441, EC 4.2.1.9). Catalysed by dihydroxy-acid dehydratase: ilvD (D7I46_03820).
(5) 3-Methyl-2-oxobutanoic acid <=> L-Valine. L-Valine + 2-Oxoglutarate <=> 3-Methyl-2-oxobutanoic acid + L-Glutamate (R01214, EC 2.6.1.42). Catalysed by branched-chain amino acid aminotransferase: D7I46_04335.
(6) New starting compound: 2-Oxobutanoate => (S)-2-Aceto-2-hydroxybutanoate. Pyruvate + 2-Oxobutanoate <=> (S)-2-Aceto-2-hydroxybutanoate + CO2 (R08648, EC 2.2.1.6). Catalysed by acetolactate synthase I/II/III large subunit: D7I46_03815, alsS; acetolactate synthase I/III small subunit: ilvN.
(7) (S)-2-Aceto-2-hydroxybutanoate <=> (R)-3-Hydroxy-3-methyl-2-oxopentanoate (R05069, EC 1.1.1.86). Catalysed by ketol-acid reductoisomerase: ilvC.
(8) (R)-3-Hydroxy-3-methyl-2-oxopentanoate => (R)-2,3-Dihydroxy-3-methylpentanoate. (R)-2,3-Dihydroxy-3-methylpentanoate + NADP+ <=> (R)-3-Hydroxy-3-methyl-2-oxopentanoate + NADPH + H+ (R05068, EC 1.1.1.86). Catalysed by ketol-acid reductoisomerase: ilvC.
(9) (R)-2,3-Dihydroxy-3-methylpentanoate => (S)-3-Methyl-2-oxopentanoic acid. (R)-2,3-Dihydroxy-3-methylpentanoate <=> (S)-3-Methyl-2-oxopentanoic acid + H2O (R05070, EC 4.2.1.9). Catalysed by dihydroxy-acid dehydratase: ilvD.
(10) (S)-3-Methyl-2-oxopentanoic acid <=> L-Isoleucine. L-Isoleucine + 2-Oxoglutarate <=> (S)-3-Methyl-2-oxopentanoic acid + L-Glutamate (R02199, EC 2.6.1.42). Catalysed by branched-chain amino acid aminotransferase: D7I46_04335.

Methionine biosynthesis, aspartate => homoserine => methionine (module M00017, complete in this genome)
(1) L-Aspartate => 4-Phospho-L-aspartate. ATP + L-Aspartate <=> ADP + 4-Phospho-L-aspartate (R00480, EC 2.7.2.4). Catalysed by aspartate kinase: D7I46_01715.
(2) 4-Phospho-L-aspartate => L-Aspartate 4-semialdehyde. L-Aspartate 4-semialdehyde + Orthophosphate + NADP+ <=> 4-Phospho-L-aspartate + NADPH + H+ (R02291, EC 1.2.1.11). Catalysed by aspartate-semialdehyde dehydrogenase: D7I46_05955.
(3) L-Aspartate 4-semialdehyde => L-Homoserine. L-Homoserine + NAD+ <=> L-Aspartate 4-semialdehyde + NADH + H+ (R01773, EC 1.1.1.3). Catalysed by homoserine dehydrogenase: D7I46_03960. Alternatively: L-Homoserine + NADP+ <=> L-Aspartate 4-semialdehyde + NADPH + H+ (R01775, EC 1.1.1.3). Catalysed by homoserine dehydrogenase: D7I46_03960.
(4) L-Homoserine => O-Succinyl-L-homoserine. Succinyl-CoA + L-Homoserine <=> CoA + O-Succinyl-L-homoserine (R01777, EC 2.3.1.46). Catalysed by homoserine O-succinyltransferase/O-acetyltransferase: D7I46_07675.
(5) O-Succinyl-L-homoserine => L-Cystathionine. O-Succinyl-L-homoserine + L-Cysteine <=> L-Cystathionine + Succinate (R03260, EC 2.5.1.48). Catalysed by cystathionine gamma-synthase: D7I46_07670.
(6) From the product of step 3: L-Homoserine => O-Phospho-L-homoserine. ATP + L-Homoserine <=> ADP + O-Phospho-L-homoserine (R01771, EC 2.7.1.39). Catalysed by homoserine kinase: D7I46_03955.
(7) O-Phospho-L-homoserine => L-Cystathionine. Reaction R13363. No gene is listed for this step.
(8) L-Cystathionine => L-Homocysteine. L-Cystathionine + H2O <=> L-Homocysteine + Ammonia + Pyruvate (R01286, EC 4.4.1.13). Catalysed by cysteine-S-conjugate beta-lyase: D7I46_02535; cysteine-S-conjugate beta-lyase: D7I46_07665.
(9) L-Homocysteine => L-Methionine. 5-Methyltetrahydropteroyltri-L-glutamate + L-Homocysteine <=> Tetrahydropteroyltri-L-glutamate + L-Methionine (R04405, EC 2.1.1.14). Catalysed by 5-methyltetrahydropteroyltriglutamate--homocysteine methyltransferase: D7I46_04160.

Histidine biosynthesis, PRPP => histidine (module M00026, complete in this genome)
(1) 5-Phospho-alpha-D-ribose 1-diphosphate => 1-(5-Phospho-D-ribosyl)-ATP. 1-(5-Phospho-D-ribosyl)-ATP + Diphosphate <=> ATP + 5-Phospho-alpha-D-ribose 1-diphosphate (R01071, EC 2.4.2.17). Catalysed by ATP phosphoribosyltransferase: D7I46_03215; ATP phosphoribosyltransferase regulatory subunit: D7I46_03210.
(2) 1-(5-Phospho-D-ribosyl)-ATP => Phosphoribosyl-AMP. 1-(5-Phospho-D-ribosyl)-ATP + H2O <=> Phosphoribosyl-AMP + Diphosphate (R04035, EC 3.6.1.31). Catalysed by phosphoribosyl-AMP cyclohydrolase / phosphoribosyl-ATP pyrophosphohydrolase: D7I46_03245.
(3) Phosphoribosyl-AMP => 5-(5-Phospho-D-ribosylaminoformimino)-1-(5-phosphoribosyl)-imidazole-4-carboxamide. Phosphoribosyl-AMP + H2O <=> 5-(5-Phospho-D-ribosylaminoformimino)-1-(5-phosphoribosyl)-imidazole-4-carboxamide (R04037, EC 3.5.4.19). Catalysed by phosphoribosyl-AMP cyclohydrolase / phosphoribosyl-ATP pyrophosphohydrolase: D7I46_03245.
(4) 5-(5-Phospho-D-ribosylaminoformimino)-1-(5-phosphoribosyl)-imidazole-4-carboxamide <=> N-(5'-Phospho-D-1'-ribulosylformimino)-5-amino-1-(5''-phospho-D-ribosyl)-4-imidazolecarboxamide (R04640, EC 5.3.1.16). Catalysed by phosphoribosylformimino-5-aminoimidazole carboxamide ribotide isomerase: hisA (D7I46_03235).
(5) N-(5'-Phospho-D-1'-ribulosylformimino)-5-amino-1-(5''-phospho-D-ribosyl)-4-imidazolecarboxamide => D-erythro-1-(Imidazol-4-yl)glycerol 3-phosphate. N-(5'-Phospho-D-1'-ribulosylformimino)-5-amino-1-(5''-phospho-D-ribosyl)-4-imidazolecarboxamide + L-Glutamine <=> D-erythro-1-(Imidazol-4-yl)glycerol 3-phosphate + 1-(5'-Phosphoribosyl)-5-amino-4-imidazolecarboxamide + L-Glutamate (R04558, EC 4.3.2.10). Catalysed by imidazole glycerol-phosphate synthase subunit HisF: hisF (D7I46_03240); imidazole glycerol-phosphate synthase subunit HisH: hisH (D7I46_03230).
(6) D-erythro-1-(Imidazol-4-yl)glycerol 3-phosphate => 3-(Imidazol-4-yl)-2-oxopropyl phosphate. D-erythro-1-(Imidazol-4-yl)glycerol 3-phosphate <=> 3-(Imidazol-4-yl)-2-oxopropyl phosphate + H2O (R03457, EC 4.2.1.19). Catalysed by imidazoleglycerol-phosphate dehydratase: hisB (D7I46_03225).
(7) 3-(Imidazol-4-yl)-2-oxopropyl phosphate => L-Histidinol phosphate. L-Histidinol phosphate + 2-Oxoglutarate <=> 3-(Imidazol-4-yl)-2-oxopropyl phosphate + L-Glutamate (R03243, EC 2.6.1.9). Catalysed by histidinol-phosphate aminotransferase: D7I46_03205.
(8) L-Histidinol phosphate => L-Histidinol. L-Histidinol phosphate + H2O <=> L-Histidinol + Orthophosphate (R03013, EC 3.1.3.15). Catalysed by histidinol-phosphatase (PHP family): D7I46_03250.
(9) L-Histidinol => L-Histidinal. L-Histidinol + NAD+ <=> L-Histidinal + NADH + H+ (R03012, EC 1.1.1.23). Catalysed by histidinol dehydrogenase: hisD (D7I46_03220).
(10) L-Histidinal => L-Histidine. L-Histidinal + H2O + NAD+ <=> L-Histidine + NADH + H+ (R01163, EC 1.1.1.23). Catalysed by histidinol dehydrogenase: hisD.

Ornithine biosynthesis, glutamate => ornithine (module M00028, complete in this genome)
(1) L-Glutamate => N-Acetyl-L-glutamate. Acetyl-CoA + L-Glutamate <=> CoA + N-Acetyl-L-glutamate (R00259, EC 2.3.1.1). Catalysed by glutamate N-acetyltransferase / amino-acid N-acetyltransferase: argJ (D7I46_03710).
(2) N-Acetyl-L-glutamate => N-Acetyl-L-glutamate 5-phosphate. ATP + N-Acetyl-L-glutamate <=> ADP + N-Acetyl-L-glutamate 5-phosphate (R02649, EC 2.7.2.8). Catalysed by acetylglutamate kinase: argB (D7I46_03720).
(3) N-Acetyl-L-glutamate 5-phosphate => N-Acetyl-L-glutamate 5-semialdehyde. N-Acetyl-L-glutamate 5-semialdehyde + Orthophosphate + NADP+ <=> N-Acetyl-L-glutamate 5-phosphate + NADPH + H+ (R03443, EC 1.2.1.38). Catalysed by N-acetyl-gamma-glutamyl-phosphate reductase: D7I46_03705.
(4) N-Acetyl-L-glutamate 5-semialdehyde => N-Acetylornithine. N-Acetylornithine + 2-Oxoglutarate <=> N-Acetyl-L-glutamate 5-semialdehyde + L-Glutamate (R02283, EC 2.6.1.11). Catalysed by acetylornithine/N-succinyldiaminopimelate aminotransferase: D7I46_03715.
(5) N-Acetylornithine => L-Ornithine. N-Acetylornithine + H2O <=> Acetate + L-Ornithine (R00669, EC 3.5.1.16). Catalysed by acetylornithine deacetylase: D7I46_00250, D7I46_12330. Alternatively: N-Acetylornithine + L-Glutamate <=> L-Ornithine + N-Acetyl-L-glutamate (R02282, EC 2.3.1.35). Catalysed by glutamate N-acetyltransferase / amino-acid N-acetyltransferase: argJ.

Glycolysis, core module involving three-carbon compounds (module M00002, complete in this genome)
(1) Glycerone phosphate <=> D-Glyceraldehyde 3-phosphate. D-Glyceraldehyde 3-phosphate <=> Glycerone phosphate (R01015, EC 5.3.1.1). Catalysed by triosephosphate isomerase (TIM): D7I46_04145.
(2) D-Glyceraldehyde 3-phosphate <=> 3-Phospho-D-glyceroyl phosphate. D-Glyceraldehyde 3-phosphate + Orthophosphate + NAD+ <=> 3-Phospho-D-glyceroyl phosphate + NADH + H+ (R01061, EC 1.2.1.12). Catalysed by glyceraldehyde 3-phosphate dehydrogenase (phosphorylating): gap (D7I46_00220), gap (D7I46_09885).
(3) 3-Phospho-D-glyceroyl phosphate <=> 3-Phospho-D-glycerate. ATP + 3-Phospho-D-glycerate <=> ADP + 3-Phospho-D-glyceroyl phosphate (R01512, EC 2.7.2.3). Catalysed by phosphoglycerate kinase: D7I46_11350.
(4) 3-Phospho-D-glycerate <=> 2-Phospho-D-glycerate. 2-Phospho-D-glycerate <=> 3-Phospho-D-glycerate (R01518, EC 5.4.2.11). Catalysed by 2,3-bisphosphoglycerate-dependent phosphoglycerate mutase: D7I46_02600, D7I46_12170.
(5) 2-Phospho-D-glycerate <=> Phosphoenolpyruvate. 2-Phospho-D-glycerate <=> Phosphoenolpyruvate + H2O (R00658, EC 4.2.1.11). Catalysed by enolase 1/2/3: D7I46_00595, D7I46_03630.
(6) Phosphoenolpyruvate => Pyruvate. ATP + Pyruvate <=> ADP + Phosphoenolpyruvate (R00200, EC 2.7.1.40). Catalysed by pyruvate kinase: pyk (D7I46_03185).

Proline biosynthesis, glutamate => proline (module M00015, complete in this genome)
(1) L-Glutamate => L-Glutamyl 5-phosphate. ATP + L-Glutamate <=> ADP + L-Glutamyl 5-phosphate (R00239, EC 2.7.2.11). Catalysed by glutamate 5-kinase: proB (D7I46_05895).
(2) L-Glutamyl 5-phosphate => L-Glutamate 5-semialdehyde. L-Glutamate 5-semialdehyde + Orthophosphate + NADP+ <=> L-Glutamyl 5-phosphate + NADPH + H+ (R03313, EC 1.2.1.41). Catalysed by glutamate-5-semialdehyde dehydrogenase: D7I46_05890.
(3) L-Glutamate 5-semialdehyde => (S)-1-Pyrroline-5-carboxylate. L-Glutamate 5-semialdehyde <=> (S)-1-Pyrroline-5-carboxylate + H2O (R03314). Non-enzymatic.
(4) (S)-1-Pyrroline-5-carboxylate => L-Proline. L-Proline + NADP+ <=> (S)-1-Pyrroline-5-carboxylate + NADPH + H+ (R01251, EC 1.5.1.2). Catalysed by pyrroline-5-carboxylate reductase: D7I46_07455.

Arginine biosynthesis, ornithine => arginine (module M00844, complete in this genome)
(1) Carbamoyl phosphate + L-Ornithine => L-Citrulline. Carbamoyl phosphate + L-Ornithine <=> Orthophosphate + L-Citrulline (R01398, EC 2.1.3.3). Catalysed by ornithine carbamoyltransferase: argF (D7I46_03725), argF (D7I46_08135).
(2) L-Citrulline + L-Aspartate => N-(L-Arginino)succinate. ATP + L-Citrulline + L-Aspartate <=> AMP + Diphosphate + N-(L-Arginino)succinate (R01954, EC 6.3.4.5). Catalysed by argininosuccinate synthase: D7I46_10700.
(3) N-(L-Arginino)succinate => L-Arginine + Fumarate. N-(L-Arginino)succinate <=> Fumarate + L-Arginine (R01086, EC 4.3.2.1). Catalysed by argininosuccinate lyase: argH (D7I46_10705).

Cysteine biosynthesis, serine => cysteine (module M00021, complete in this genome)
(1) L-Serine => O-Acetyl-L-serine. L-Serine + Acetyl-CoA <=> O-Acetyl-L-serine + CoA (R00586, EC 2.3.1.30). Catalysed by serine O-acetyltransferase: cysE (D7I46_07220).
(2) O-Acetyl-L-serine + Hydrogen sulfide => L-Cysteine. O-Acetyl-L-serine + Hydrogen sulfide <=> L-Cysteine + Acetate (R00897, EC 2.5.1.47). Catalysed by cysteine synthase: cysK (D7I46_00040), cysK (D7I46_02540).

Lysine biosynthesis, acetyl-DAP pathway, aspartate => lysine (module M00525, partly present)
(1) L-Aspartate => 4-Phospho-L-aspartate. Reaction R00480 (D7I46_01715), as in step 1 of module M00017.
(2) 4-Phospho-L-aspartate => L-Aspartate 4-semialdehyde. Reaction R02291 (D7I46_05955), as in step 2 of module M00017.
(3) L-Aspartate 4-semialdehyde => (2S,4S)-4-Hydroxy-2,3,4,5-tetrahydrodipicolinate. L-Aspartate 4-semialdehyde + Pyruvate <=> (2S,4S)-4-Hydroxy-2,3,4,5-tetrahydrodipicolinate + H2O (R10147, EC 4.3.3.7). Catalysed by 4-hydroxy-tetrahydrodipicolinate synthase: dapA (D7I46_05945).
(4) (2S,4S)-4-Hydroxy-2,3,4,5-tetrahydrodipicolinate => 2,3,4,5-Tetrahydrodipicolinate. 2,3,4,5-Tetrahydrodipicolinate + NAD+ + H2O <=> (2S,4S)-4-Hydroxy-2,3,4,5-tetrahydrodipicolinate + NADH + H+ (R04198, EC 1.17.1.8). Catalysed by 4-hydroxy-tetrahydrodipicolinate reductase: D7I46_02130. Alternatively: 2,3,4,5-Tetrahydrodipicolinate + NADP+ + H2O <=> (2S,4S)-4-Hydroxy-2,3,4,5-tetrahydrodipicolinate + NADPH + H+ (R04199, EC 1.17.1.8). Catalysed by 4-hydroxy-tetrahydrodipicolinate reductase: D7I46_02130.
(5) 2,3,4,5-Tetrahydrodipicolinate => N-Acetyl-L-2-amino-6-oxopimelate. Reaction R04364. No gene is listed for this step.
(6) N-Acetyl-L-2-amino-6-oxopimelate => N6-Acetyl-LL-2,6-diaminoheptanedioate. N6-Acetyl-LL-2,6-diaminoheptanedioate + 2-Oxoglutarate <=> N-Acetyl-L-2-amino-6-oxopimelate + L-Glutamate (R04467, EC 2.6.1.-). Catalysed by aminotransferase: D7I46_10225.
(7) N6-Acetyl-LL-2,6-diaminoheptanedioate => LL-2,6-Diaminoheptanedioate. N6-Acetyl-LL-2,6-diaminoheptanedioate + H2O <=> Acetate + LL-2,6-Diaminoheptanedioate (R02733, EC 3.5.1.47). Catalysed by N-acetyldiaminopimelate deacetylase: D7I46_11605.
(8) LL-2,6-Diaminoheptanedioate => meso-2,6-Diaminoheptanedioate. Reaction R02735. No gene is listed for this step.
(9) meso-2,6-Diaminoheptanedioate => L-Lysine. meso-2,6-Diaminoheptanedioate <=> L-Lysine + CO2 (R00451, EC 4.1.1.20). Catalysed by diaminopimelate decarboxylase: D7I46_04320.

Lysine biosynthesis, succinyl-DAP pathway, aspartate => lysine (module M00016, partly present)
(1) L-Aspartate => 4-Phospho-L-aspartate. Reaction R00480 (D7I46_01715), as in step 1 of module M00017.
(2) 4-Phospho-L-aspartate => L-Aspartate 4-semialdehyde. Reaction R02291 (D7I46_05955), as in step 2 of module M00017.
(3) L-Aspartate 4-semialdehyde => (2S,4S)-4-Hydroxy-2,3,4,5-tetrahydrodipicolinate. Reaction R10147 (dapA), as in step 3 of module M00525.
(4) (2S,4S)-4-Hydroxy-2,3,4,5-tetrahydrodipicolinate => 2,3,4,5-Tetrahydrodipicolinate. Reaction R04198 (D7I46_02130), as in step 4 of module M00525. Alternatively: Reaction R04199 (D7I46_02130), as in step 4 of module M00525.
(5) 2,3,4,5-Tetrahydrodipicolinate => N-Succinyl-2-L-amino-6-oxoheptanedioate. Succinyl-CoA + 2,3,4,5-Tetrahydrodipicolinate + H2O <=> CoA + N-Succinyl-2-L-amino-6-oxoheptanedioate (R04365, EC 2.3.1.117). Catalysed by 2,3,4,5-tetrahydropyridine-2,6-dicarboxylate N-succinyltransferase: dapD (D7I46_11590).
(6) N-Succinyl-2-L-amino-6-oxoheptanedioate => N-Succinyl-LL-2,6-diaminoheptanedioate. N-Succinyl-LL-2,6-diaminoheptanedioate + 2-Oxoglutarate <=> N-Succinyl-2-L-amino-6-oxoheptanedioate + L-Glutamate (R04475, EC 2.6.1.17). Catalysed by acetylornithine/N-succinyldiaminopimelate aminotransferase: D7I46_03715.
(7) N-Succinyl-LL-2,6-diaminoheptanedioate => LL-2,6-Diaminoheptanedioate. Reaction R02734. No gene is listed for this step.
(8) LL-2,6-Diaminoheptanedioate => meso-2,6-Diaminoheptanedioate. Reaction R02735. No gene is listed for this step.
(9) meso-2,6-Diaminoheptanedioate => L-Lysine. Reaction R00451 (D7I46_04320), as in step 9 of module M00525.

Shikimate pathway, phosphoenolpyruvate + erythrose-4P => chorismate (module M00022, partly present)
(1) Phosphoenolpyruvate + D-Erythrose 4-phosphate => 2-Dehydro-3-deoxy-D-arabino-heptonate 7-phosphate. Phosphoenolpyruvate + D-Erythrose 4-phosphate + H2O <=> 2-Dehydro-3-deoxy-D-arabino-heptonate 7-phosphate + Orthophosphate (R01826, EC 2.5.1.54). Catalysed by 3-deoxy-7-phosphoheptulonate synthase: D7I46_08170.
(2) 2-Dehydro-3-deoxy-D-arabino-heptonate 7-phosphate => 3-Dehydroquinate. 2-Dehydro-3-deoxy-D-arabino-heptonate 7-phosphate <=> 3-Dehydroquinate + Orthophosphate (R03083, EC 4.2.3.4). Catalysed by 3-dehydroquinate synthase: D7I46_06620.
(3) 3-Dehydroquinate => 3-Dehydroshikimate. 3-Dehydroquinate <=> 3-Dehydroshikimate + H2O (R03084, EC 4.2.1.10). Catalysed by 3-dehydroquinate dehydratase I: aroD (D7I46_06070).
(4) 3-Dehydroshikimate => Shikimate. Reaction R02413. No gene is listed for this step.
(5) Shikimate => Shikimate 3-phosphate. ATP + Shikimate <=> ADP + Shikimate 3-phosphate (R02412, EC 2.7.1.71). Catalysed by shikimate kinase: D7I46_06505.
(6) Shikimate 3-phosphate => 5-O-(1-Carboxyvinyl)-3-phosphoshikimate. Phosphoenolpyruvate + Shikimate 3-phosphate <=> Orthophosphate + 5-O-(1-Carboxyvinyl)-3-phosphoshikimate (R03460, EC 2.5.1.19). Catalysed by 3-phosphoshikimate 1-carboxyvinyltransferase: aroA (D7I46_06515).
(7) 5-O-(1-Carboxyvinyl)-3-phosphoshikimate => Chorismate. 5-O-(1-Carboxyvinyl)-3-phosphoshikimate <=> Chorismate + Orthophosphate (R01714, EC 4.2.3.5). Catalysed by chorismate synthase: D7I46_06580.

Tryptophan biosynthesis, chorismate => tryptophan (module M00023, partly present)
(1) Chorismate => Anthranilate. Chorismate + Ammonia <=> Anthranilate + Pyruvate + H2O (R00985, EC 4.1.3.27). Catalysed by anthranilate synthase component I: trpE (D7I46_02550); anthranilate synthase component II: D7I46_02560. Alternatively: Chorismate + L-Glutamine <=> Anthranilate + Pyruvate + L-Glutamate (R00986, EC 4.1.3.27). Catalysed by anthranilate synthase component I: trpE; anthranilate synthase component II: D7I46_02560.
(2) Anthranilate => N-(5-Phospho-D-ribosyl)anthranilate. Reaction R01073. No gene is listed for this step.
(3) N-(5-Phospho-D-ribosyl)anthranilate <=> 1-(2-Carboxyphenylamino)-1-deoxy-D-ribulose 5-phosphate (R03509, EC 5.3.1.24). Catalysed by phosphoribosylanthranilate isomerase: D7I46_02615.
(4) 1-(2-Carboxyphenylamino)-1-deoxy-D-ribulose 5-phosphate => Indoleglycerol phosphate. 1-(2-Carboxyphenylamino)-1-deoxy-D-ribulose 5-phosphate <=> Indoleglycerol phosphate + CO2 + H2O (R03508, EC 4.1.1.48). Catalysed by indole-3-glycerol phosphate synthase: trpC (D7I46_02605).
(5) Indoleglycerol phosphate => L-Tryptophan. L-Serine + Indoleglycerol phosphate <=> L-Tryptophan + D-Glyceraldehyde 3-phosphate + H2O (R02722, EC 4.2.1.20). Catalysed by tryptophan synthase alpha chain: D7I46_02670; tryptophan synthase beta chain: trpB (D7I46_02650).

Pentose phosphate pathway, non-oxidative phase, fructose-6P => ribose-5P (module M00007, partly present)
(1) D-Fructose 6-phosphate + D-Glyceraldehyde 3-phosphate <=> D-Erythrose 4-phosphate + D-Xylulose 5-phosphate (R01067, EC 2.2.1.1). Catalysed by transketolase: tkt (D7I46_05975).
(2) D-Erythrose 4-phosphate + D-Fructose 6-phosphate <=> Sedoheptulose 7-phosphate + D-Glyceraldehyde 3-phosphate. Reaction R08575. No gene is listed for this step.
(3) Sedoheptulose 7-phosphate + D-Glyceraldehyde 3-phosphate <=> D-Ribose 5-phosphate + D-Xylulose 5-phosphate (R01641, EC 2.2.1.1). Catalysed by transketolase: tkt.
(4) D-Xylulose 5-phosphate <=> D-Ribulose 5-phosphate. D-Ribulose 5-phosphate <=> D-Xylulose 5-phosphate (R01529, EC 5.1.3.1). Catalysed by ribulose-phosphate 3-epimerase: D7I46_07720.
(5) D-Ribulose 5-phosphate <=> D-Ribose 5-phosphate. D-Ribose 5-phosphate <=> D-Ribulose 5-phosphate (R01056, EC 5.3.1.6). Catalysed by ribose 5-phosphate isomerase A: rpiA (D7I46_09790).

Phenylalanine biosynthesis, chorismate => phenylpyruvate => phenylalanine (module M00024, partly present)
(1) Chorismate <=> Prephenate (R01715, EC 5.4.99.5). Catalysed by chorismate mutase: D7I46_09350.
(2) Prephenate => Phenylpyruvate. Prephenate <=> Phenylpyruvate + H2O + CO2 (R01373, EC 4.2.1.51). Catalysed by prephenate dehydratase: pheA (D7I46_06500).
(3) Phenylpyruvate => L-Phenylalanine. L-Phenylalanine + 2-Oxoglutarate <=> Phenylpyruvate + L-Glutamate (R00694, EC 2.6.1.9). Catalysed by histidinol-phosphate aminotransferase: D7I46_03205.

Tyrosine biosynthesis, chorismate => HPP => tyrosine (module M00025, partly present)
(1) Chorismate => Prephenate. Reaction R01715 (D7I46_09350), as in step 1 of module M00024.
(2) Prephenate => 3-(4-Hydroxyphenyl)pyruvate. Prephenate + NAD+ <=> 3-(4-Hydroxyphenyl)pyruvate + CO2 + NADH + H+ (R01728, EC 1.3.1.12). Catalysed by prephenate dehydrogenase: D7I46_06525.
(3) 3-(4-Hydroxyphenyl)pyruvate => L-Tyrosine. L-Tyrosine + 2-Oxoglutarate <=> 3-(4-Hydroxyphenyl)pyruvate + L-Glutamate (R00734, EC 2.6.1.9). Catalysed by histidinol-phosphate aminotransferase: D7I46_03205.

Isoleucine biosynthesis, pyruvate => 2-oxobutanoate (module M00535, partly present)
(1) Pyruvate => (R)-2-Methylmalate. Reaction R07399. No gene is listed for this step.
(2) (R)-2-Methylmalate => 2-Methylmaleate. (R)-2-Methylmalate <=> 2-Methylmaleate + H2O (R03896, EC 4.2.1.35). Catalysed by 3-isopropylmalate/(R)-2-methylmalate dehydratase large subunit: leuC (D7I46_03835); 3-isopropylmalate/(R)-2-methylmalate dehydratase small subunit: leuD (D7I46_03830).
(3) 2-Methylmaleate => D-erythro-3-Methylmalate. 2-Methylmaleate + H2O <=> D-erythro-3-Methylmalate (R03898, EC 4.2.1.35). Catalysed by 3-isopropylmalate/(R)-2-methylmalate dehydratase large subunit: leuC; 3-isopropylmalate/(R)-2-methylmalate dehydratase small subunit: leuD.
(4) D-erythro-3-Methylmalate => 2-Oxobutanoate. 2-Oxobutanoate + CO2 + NADH + H+ <=> D-erythro-3-Methylmalate + NAD+ (R00994, EC 1.1.1.85). Catalysed by 3-isopropylmalate dehydrogenase: leuB (D7I46_03840).

Cysteine biosynthesis, methionine => cysteine (module M00609, partly present)
(1) L-Methionine => S-Adenosyl-L-methionine. Orthophosphate + Diphosphate + S-Adenosyl-L-methionine <=> ATP + L-Methionine + H2O (R00177, EC 2.5.1.6). Catalysed by S-adenosylmethionine synthetase: D7I46_07525.
(2) S-Adenosyl-L-methionine => S-Adenosyl-L-homocysteine. Reaction R10404. No gene is listed for this step.
(3) S-Adenosyl-L-homocysteine => S-Ribosyl-L-homocysteine. S-Adenosyl-L-homocysteine + H2O <=> S-Ribosyl-L-homocysteine + Adenine (R00194, EC 3.2.2.9). Catalysed by adenosylhomocysteine nucleosidase: D7I46_07435.
(4) S-Ribosyl-L-homocysteine => L-Homocysteine. S-Ribosyl-L-homocysteine <=> (S)-4,5-Dihydroxypentane-2,3-dione + L-Homocysteine (R01291, EC 4.4.1.21). Catalysed by S-ribosylhomocysteine lyase: D7I46_11435.
(5) L-Homocysteine => L-Cystathionine. Reaction R10305. No gene is listed for this step.
(6) L-Cystathionine => L-Cysteine. Reaction R01001. No gene is listed for this step.

Serine biosynthesis, glycerate-3P => serine (module M00020, partly present)
(1) 3-Phospho-D-glycerate <=> 3-Phosphonooxypyruvate. 3-Phospho-D-glycerate + NAD+ <=> 3-Phosphonooxypyruvate + NADH + H+ (R01513, EC 1.1.1.95). Catalysed by D-3-phosphoglycerate dehydrogenase / 2-oxoglutarate reductase: D7I46_03125.
(2) 3-Phosphonooxypyruvate <=> O-Phospho-L-serine. O-Phospho-L-serine + 2-Oxoglutarate <=> 3-Phosphonooxypyruvate + L-Glutamate (R04173, EC 2.6.1.52). Catalysed by phosphoserine aminotransferase: serC (D7I46_03120).
(3) O-Phospho-L-serine => L-Serine. Reaction R00582. No gene is listed for this step.

Formaldehyde assimilation, ribulose monophosphate pathway (module M00345, partly present)
(1) D-Ribulose 5-phosphate + Formaldehyde <=> D-arabino-Hex-3-ulose 6-phosphate. Reaction R05338. No gene is listed for this step.
(2) D-arabino-Hex-3-ulose 6-phosphate <=> D-Fructose 6-phosphate. Reaction R05339. No gene is listed for this step.
(3) D-Fructose 6-phosphate <=> D-Fructose 1,6-bisphosphate. ATP + D-Fructose 6-phosphate <=> ADP + D-Fructose 1,6-bisphosphate (R00756, EC 2.7.1.11). Catalysed by 6-phosphofructokinase 1: pfkA (D7I46_03180).
(4) D-Fructose 1,6-bisphosphate <=> D-Glyceraldehyde 3-phosphate. D-Fructose 1,6-bisphosphate <=> Glycerone phosphate + D-Glyceraldehyde 3-phosphate (R01068, EC 4.1.2.13). Catalysed by fructose-bisphosphate aldolase, class II: D7I46_04530, D7I46_07560.

Citrate cycle, first carbon oxidation, oxaloacetate => 2-oxoglutarate (module M00010, partly present)
(1) Oxaloacetate + Acetyl-CoA => Citrate. Citrate + CoA <=> Acetyl-CoA + H2O + Oxaloacetate (R00351, EC 2.3.3.1). Catalysed by citrate synthase: D7I46_00635.
(2) Citrate => Isocitrate. Citrate <=> cis-Aconitate + H2O (R01325, EC 4.2.1.3). Catalysed by aconitate hydratase: acnA (D7I46_00640). Then: Isocitrate <=> cis-Aconitate + H2O (R01900, EC 4.2.1.3). Catalysed by aconitate hydratase: acnA. Alternatively: Citrate <=> Isocitrate (R01324, EC 4.2.1.3). Catalysed by aconitate hydratase: acnA.
(3) Isocitrate => 2-Oxoglutarate. Reaction R01899 then R00268 or R00267 or R00709. No gene is listed for this step.

Further reactions
  N-Acetyl-L-citrulline => L-Citrulline. N-Acetyl-L-citrulline + H2O <=> Acetate + L-Citrulline (R09107, EC 3.5.1.16). Catalysed by acetylornithine deacetylase: D7I46_00250, D7I46_12330.
  L-Threonine => 2-Oxobutanoate. L-Threonine <=> 2-Oxobutanoate + Ammonia (R00996, EC 4.3.1.19). Catalysed by threonine dehydratase: ilvA (D7I46_03800).
  O-Phospho-L-homoserine => L-Threonine. O-Phospho-L-homoserine + H2O <=> L-Threonine + Orthophosphate (R01466, EC 4.2.3.1). Catalysed by threonine synthase: D7I46_08820.
  L-Arogenate => L-Phenylalanine. L-Arogenate <=> L-Phenylalanine + H2O + CO2 (R00691, EC 4.2.1.51). Catalysed by prephenate dehydratase: pheA.
  D-Ribose 5-phosphate => 5-Phospho-alpha-D-ribose 1-diphosphate. ATP + D-Ribose 5-phosphate <=> AMP + 5-Phospho-alpha-D-ribose 1-diphosphate (R01049, EC 2.7.6.1). Catalysed by ribose-phosphate pyrophosphokinase: D7I46_05655, D7I46_07245.
  3-Methyl-2-oxobutanoic acid => alpha-Isopropylmalate. alpha-Isopropylmalate + CoA <=> Acetyl-CoA + 3-Methyl-2-oxobutanoic acid + H2O (R01213, EC 2.3.3.13). Catalysed by 2-isopropylmalate synthase: D7I46_03845.
  alpha-Isopropylmalate => (2R,3S)-3-Isopropylmalate. (2R,3S)-3-Isopropylmalate <=> alpha-Isopropylmalate (R10170, EC 4.2.1.33). Catalysed by 3-isopropylmalate/(R)-2-methylmalate dehydratase large subunit: leuC; 3-isopropylmalate/(R)-2-methylmalate dehydratase small subunit: leuD.
  (2R,3S)-3-Isopropylmalate => 4-Methyl-2-oxopentanoate. (2R,3S)-3-Isopropylmalate + NAD+ <=> 4-Methyl-2-oxopentanoate + CO2 + NADH + H+ (R10052, EC 1.1.1.85). Catalysed by 3-isopropylmalate dehydrogenase: leuB.
  L-Aspartate => L-Asparagine. ATP + L-Aspartate + L-Glutamine + H2O <=> AMP + Diphosphate + L-Asparagine + L-Glutamate (R00578, EC 6.3.5.4). Catalysed by asparagine synthase (glutamine-hydrolysing): asnB (D7I46_09765), D7I46_12250.
  L-Glutamate => L-Glutamine. ATP + L-Glutamate + Ammonia <=> ADP + Orthophosphate + L-Glutamine (R00253, EC 6.3.1.2). Catalysed by glutamine synthetase: glnA (D7I46_09365).
  L-Glutamine => L-Glutamate. 2 L-Glutamate + NADP+ <=> L-Glutamine + 2-Oxoglutarate + NADPH + H+ (R00114, EC 1.4.1.13). Catalysed by glutamate synthase (NADPH) small chain: D7I46_04325.
  Glycine <=> L-Serine. 5,10-Methylenetetrahydrofolate + Glycine + H2O <=> Tetrahydrofolate + L-Serine (R00945, EC 2.1.2.1). Catalysed by glycine hydroxymethyltransferase: D7I46_00380.
  L-Serine => Pyruvate. L-Serine <=> Pyruvate + Ammonia (R00220, EC 4.3.1.17, 4.3.1.19). Catalysed by L-serine dehydratase: sdaAA (D7I46_05570), sdaAB (D7I46_05575); threonine dehydratase: ilvA.
  2-Oxoglutarate <=> L-Glutamate. L-Alanine + 2-Oxoglutarate <=> Pyruvate + L-Glutamate (R00258, EC 2.6.1.2). Catalysed by alanine-synthesizing transaminase: D7I46_10835.
  (S)-1-Pyrroline-5-carboxylate => L-Proline. L-Proline + NAD+ <=> (S)-1-Pyrroline-5-carboxylate + NADH + H+ (R01248, EC 1.5.1.2). Catalysed by pyrroline-5-carboxylate reductase: D7I46_07455.
  O-Phospho-L-serine => L-Cysteine. O-Phospho-L-serine + Hydrogen sulfide <=> L-Cysteine + Orthophosphate (R07274, EC 2.5.1.47). Catalysed by cysteine synthase: cysK.
  L-Histidinol => L-Histidine. L-Histidinol + 2 NAD+ + H2O <=> L-Histidine + 2 NADH + 2 H+ (R01158, EC 1.1.1.23). Catalysed by histidinol dehydrogenase: hisD.
  L-Leucine <=> 4-Methyl-2-oxopentanoate. L-Leucine + 2-Oxoglutarate <=> 4-Methyl-2-oxopentanoate + L-Glutamate (R01090, EC 2.6.1.42). Catalysed by branched-chain amino acid aminotransferase: D7I46_04335.

Modules complete in this genome
  Valine/isoleucine biosynthesis, pyruvate => valine / 2-oxobutanoate => isoleucine (M00019)
  Cysteine biosynthesis, serine => cysteine (M00021)
  Histidine biosynthesis, PRPP => histidine (M00026)
  Ornithine biosynthesis, glutamate => ornithine (M00028)
  Glycolysis, core module involving three-carbon compounds (M00002)
  PRPP biosynthesis, ribose-5P => PRPP (M00005)
  Proline biosynthesis, glutamate => proline (M00015)
  Methionine biosynthesis, aspartate => homoserine => methionine (M00017)
  Threonine biosynthesis, aspartate => homoserine => threonine (M00018)
  Isoleucine biosynthesis, threonine => 2-oxobutanoate => isoleucine (M00570)
  Leucine biosynthesis, 2-oxoisovalerate => 2-oxoisocaproate (M00432)
  Arginine biosynthesis, ornithine => arginine (M00844)
